Metabolite Repair in an organism or community that the file does not name
Subsystem of SRR9274595.asm1 (Gibbons-Lab/2021_microbiome_course_data), a genome-scale metabolic model of an organism or community that the file does not name. It holds 8 reactions and 1 gene.
The model file names no subsystems; reactions are grouped by the subsystem or pathway that their identifiers have in BiGG, VMH, KEGG or MetaCyc, so a group may be only a fragment of its pathway.

1. NADH hydratase (NADHHR)
   H2O + Nicotinamide adenine dinucleotide - reduced -> (R)-NADHX  (cytosol)
   Genes: k141_51_139 (can also be spontaneous)

2. NADHX epimerase (NADHXE)
   Adenosine 5'-(3-{5-[(2S)-5-carbamoyl-2-hydroxy-3,4-dihydropyridin-1-yl]-5-deoxy-?-D-ribofuranosyl} dihydrogen diphosphate) <-> (R)-NADHX  (cytosol)

3. NADH hydratase (NADHHS)
   H2O + Nicotinamide adenine dinucleotide - reduced -> Adenosine 5'-(3-{5-[(2S)-5-carbamoyl-2-hydroxy-3,4-dihydropyridin-1-yl]-5-deoxy-?-D-ribofuranosyl} dihydrogen diphosphate)  (cytosol)
   Genes: k141_51_139 (can also be spontaneous)

4. NADHX dehydratase (NADHXD)
   ADP + Adenosine 5'-(3-{5-[(2S)-5-carbamoyl-2-hydroxy-3,4-dihydropyridin-1-yl]-5-deoxy-?-D-ribofuranosyl} dihydrogen diphosphate) -> AMP + H+ + Nicotinamide adenine dinucleotide - reduced + Phosphate  (cytosol)

5. NADPH hydratase (NADPHHR)
   H2O + Nicotinamide adenine dinucleotide phosphate - reduced -> (R)-NADPHX  (cytosol)
   Genes: k141_51_139 (can also be spontaneous)

6. NADPHX epimerase (NADPHXE)
   (R)-NADPHX <-> (S)-NADPHX  (cytosol)

7. NADPHX dehydratase (NADPHXD)
   ADP + (S)-NADPHX -> AMP + H+ + Nicotinamide adenine dinucleotide phosphate - reduced + Phosphate  (cytosol)

8. NADPH hydratase (NADPHHS)
   H2O + Nicotinamide adenine dinucleotide phosphate - reduced -> (S)-NADPHX  (cytosol)
   Genes: k141_51_139 (can also be spontaneous)